Inositol phosphate metabolism in an organism or community that the file does not name
Subsystem of KG10 (YunliEricHsieh/IMIC), a genome-scale metabolic model of an organism or community that the file does not name. It holds 3 reactions and 3 genes.
The model file names no subsystems; reactions are grouped by the subsystem or pathway that their identifiers have in BiGG, VMH, KEGG or MetaCyc, so a group may be only a fragment of its pathway.

1. 1D-myo-Inositol 1-phosphate phosphohydrolase (rxn00881_c0), EC 3.1.3.25
   H2O + Inositol 1-phosphate -> Phosphate + L-Inositol  (cytosol)
   Genes: gene-HLX51_03150 and gene-HLX51_04135

2. myo-Inositol-1-phosphate synthase (rxn00609_c0)
   Inositol 1-phosphate <-> D-glucose-6-phosphate  (cytosol)
   Genes: gene-HLX51_11485

3. 1D-myo-Inositol 4-phosphate phosphohydrolase (rxn00882_c0), EC 3.1.3.25
   H2O + Inositol 4-phosphate -> Phosphate + L-Inositol  (cytosol)
   Genes: gene-HLX51_03150 and gene-HLX51_04135

Genes: gene-HLX51_03150, gene-HLX51_04135, gene-HLX51_11485